A KEGG organism pathway
Organism: Burkholderia sp. HB1 (Prokaryotes > Bacteria > Betaproteobacteria > Burkholderia)
Genes are placed on KEGG's reference pathway by orthology. The organism may not use every step.

Genes:
AC233_02930: glycosyl transferase [K03208]
AC233_02940: colanic acid biosynthesis acetyltransferase [K03818; EC 2.3.1.-]
AC233_11405: serine acetyltransferase [K00640; EC 2.3.1.30]
AC233_27825: serine acetyltransferase [K00640; EC 2.3.1.30]
AC233_03015: hypothetical protein [K13658; EC 2.4.1.251]

The pathway described above: Exopolysaccharide biosynthesis - Burkholderia sp. HB1
KEGG pathway buq00543
Class: Metabolism > Glycan biosynthesis and metabolism

Extracellular polysaccharides or exopolysaccharides (EPS) are diverse macromolecules synthesized by microorganisms and secreted into the surrounding environment. Major parts of biofilms for bacterial communities are formed by exopolysaccharides, such as colonic acid, alginate, Psl polysaccharide, poly-N-acetyl-glucosamine and vibrio polysaccharide. Other examples of EPSs include amylovoran and stewartan in plant-pathogenic bacteria, as well as industrially used xanthan.
